Biosynthesis of amino acids - Bythopirellula goksoeyrii
KEGG pathway bgok01230
Organism: Bythopirellula goksoeyrii (Prokaryotes > Bacteria > Planctomycetota > Bythopirellula)
The steps and any description are KEGG's general ones. This genome's genes are matched to them by orthology.
Class: Pathway map

Valine/isoleucine biosynthesis, pyruvate => valine / 2-oxobutanoate => isoleucine (module M00019, complete in this genome)
1. Pyruvate => (S)-2-Acetolactate. (S)-2-Acetolactate + CO2 <=> 2 Pyruvate (R00226, EC 2.2.1.6). Catalysed by acetolactate synthase I/II/III large subunit: alsS (Pr1d_16240), ilvB1 (Pr1d_52270); acetolactate synthase I/III small subunit: ilvH (Pr1d_52380).
2. (S)-2-Acetolactate <=> 3-Hydroxy-3-methyl-2-oxobutanoic acid (R05071, EC 1.1.1.86). Catalysed by ketol-acid reductoisomerase: ilvC (Pr1d_52370).
3. 3-Hydroxy-3-methyl-2-oxobutanoic acid => (R)-2,3-Dihydroxy-3-methylbutanoate. (R)-2,3-Dihydroxy-3-methylbutanoate + NADP+ <=> 3-Hydroxy-3-methyl-2-oxobutanoic acid + NADPH + H+ (R04440, EC 1.1.1.86). Catalysed by ketol-acid reductoisomerase: ilvC.
* Alternative to steps 2-3: (S)-2-Acetolactate => (R)-2,3-Dihydroxy-3-methylbutanoate. (R)-2,3-Dihydroxy-3-methylbutanoate + NADP+ <=> (S)-2-Acetolactate + NADPH + H+ (R04439, EC 1.1.1.86). Catalysed by ketol-acid reductoisomerase: ilvC.
4. (R)-2,3-Dihydroxy-3-methylbutanoate => 3-Methyl-2-oxobutanoic acid. (R)-2,3-Dihydroxy-3-methylbutanoate <=> 3-Methyl-2-oxobutanoic acid + H2O (R04441, EC 4.2.1.9). Catalysed by dihydroxy-acid dehydratase: ilvD_1 (Pr1d_03940).
5. 3-Methyl-2-oxobutanoic acid <=> L-Valine. L-Valine + 2-Oxoglutarate <=> 3-Methyl-2-oxobutanoic acid + L-Glutamate (R01214, EC 2.6.1.42). Catalysed by branched-chain amino acid aminotransferase: ilvE_2 (Pr1d_21940).
6. New starting compound: 2-Oxobutanoate => (S)-2-Aceto-2-hydroxybutanoate. Pyruvate + 2-Oxobutanoate <=> (S)-2-Aceto-2-hydroxybutanoate + CO2 (R08648, EC 2.2.1.6). Catalysed by acetolactate synthase I/II/III large subunit: alsS, ilvB1; acetolactate synthase I/III small subunit: ilvH.
7. (S)-2-Aceto-2-hydroxybutanoate <=> (R)-3-Hydroxy-3-methyl-2-oxopentanoate (R05069, EC 1.1.1.86). Catalysed by ketol-acid reductoisomerase: ilvC.
8. (R)-3-Hydroxy-3-methyl-2-oxopentanoate => (R)-2,3-Dihydroxy-3-methylpentanoate. (R)-2,3-Dihydroxy-3-methylpentanoate + NADP+ <=> (R)-3-Hydroxy-3-methyl-2-oxopentanoate + NADPH + H+ (R05068, EC 1.1.1.86). Catalysed by ketol-acid reductoisomerase: ilvC.
9. (R)-2,3-Dihydroxy-3-methylpentanoate => (S)-3-Methyl-2-oxopentanoic acid. (R)-2,3-Dihydroxy-3-methylpentanoate <=> (S)-3-Methyl-2-oxopentanoic acid + H2O (R05070, EC 4.2.1.9). Catalysed by dihydroxy-acid dehydratase: ilvD_1.
10. (S)-3-Methyl-2-oxopentanoic acid <=> L-Isoleucine. L-Isoleucine + 2-Oxoglutarate <=> (S)-3-Methyl-2-oxopentanoic acid + L-Glutamate (R02199, EC 2.6.1.42). Catalysed by branched-chain amino acid aminotransferase: ilvE_2.

Histidine biosynthesis, PRPP => histidine (module M00026, complete in this genome)
1. 5-Phospho-alpha-D-ribose 1-diphosphate => 1-(5-Phospho-D-ribosyl)-ATP. 1-(5-Phospho-D-ribosyl)-ATP + Diphosphate <=> ATP + 5-Phospho-alpha-D-ribose 1-diphosphate (R01071, EC 2.4.2.17). Catalysed by ATP phosphoribosyltransferase: hisG (Pr1d_16560).
2. 1-(5-Phospho-D-ribosyl)-ATP => Phosphoribosyl-AMP. 1-(5-Phospho-D-ribosyl)-ATP + H2O <=> Phosphoribosyl-AMP + Diphosphate (R04035, EC 3.6.1.31). Catalysed by phosphoribosyl-ATP pyrophosphohydrolase: hisE (Pr1d_16550).
3. Phosphoribosyl-AMP => 5-(5-Phospho-D-ribosylaminoformimino)-1-(5-phosphoribosyl)-imidazole-4-carboxamide. Phosphoribosyl-AMP + H2O <=> 5-(5-Phospho-D-ribosylaminoformimino)-1-(5-phosphoribosyl)-imidazole-4-carboxamide (R04037, EC 3.5.4.19). Catalysed by phosphoribosyl-AMP cyclohydrolase: Pr1d_14060.
4. 5-(5-Phospho-D-ribosylaminoformimino)-1-(5-phosphoribosyl)-imidazole-4-carboxamide <=> N-(5'-Phospho-D-1'-ribulosylformimino)-5-amino-1-(5''-phospho-D-ribosyl)-4-imidazolecarboxamide (R04640, EC 5.3.1.16). Catalysed by phosphoribosylformimino-5-aminoimidazole carboxamide ribotide isomerase: hisA (Pr1d_40710).
5. N-(5'-Phospho-D-1'-ribulosylformimino)-5-amino-1-(5''-phospho-D-ribosyl)-4-imidazolecarboxamide => D-erythro-1-(Imidazol-4-yl)glycerol 3-phosphate. N-(5'-Phospho-D-1'-ribulosylformimino)-5-amino-1-(5''-phospho-D-ribosyl)-4-imidazolecarboxamide + L-Glutamine <=> D-erythro-1-(Imidazol-4-yl)glycerol 3-phosphate + 1-(5'-Phosphoribosyl)-5-amino-4-imidazolecarboxamide + L-Glutamate (R04558, EC 4.3.2.10). Catalysed by imidazole glycerol-phosphate synthase subunit HisF: hisF (Pr1d_38150); imidazole glycerol-phosphate synthase subunit HisH: hisH1 (Pr1d_40720).
6. D-erythro-1-(Imidazol-4-yl)glycerol 3-phosphate => 3-(Imidazol-4-yl)-2-oxopropyl phosphate. D-erythro-1-(Imidazol-4-yl)glycerol 3-phosphate <=> 3-(Imidazol-4-yl)-2-oxopropyl phosphate + H2O (R03457, EC 4.2.1.19). Catalysed by imidazoleglycerol-phosphate dehydratase: hisB (Pr1d_39230).
7. 3-(Imidazol-4-yl)-2-oxopropyl phosphate => L-Histidinol phosphate. L-Histidinol phosphate + 2-Oxoglutarate <=> 3-(Imidazol-4-yl)-2-oxopropyl phosphate + L-Glutamate (R03243, EC 2.6.1.9). Catalysed by histidinol-phosphate aminotransferase: hisC (Pr1d_04320).
8. L-Histidinol phosphate => L-Histidinol. L-Histidinol phosphate + H2O <=> L-Histidinol + Orthophosphate (R03013, EC 3.1.3.15). Catalysed by histidinol-phosphatase: hisN (Pr1d_29720).
9. L-Histidinol => L-Histidinal. L-Histidinol + NAD+ <=> L-Histidinal + NADH + H+ (R03012, EC 1.1.1.23). Catalysed by histidinol dehydrogenase: hisD (Pr1d_04310).
10. L-Histidinal => L-Histidine. L-Histidinal + H2O + NAD+ <=> L-Histidine + NADH + H+ (R01163, EC 1.1.1.23). Catalysed by histidinol dehydrogenase: hisD.

Tryptophan biosynthesis, chorismate => tryptophan (module M00023, complete in this genome)
1. Chorismate => Anthranilate. Chorismate + Ammonia <=> Anthranilate + Pyruvate + H2O (R00985, EC 4.1.3.27). Catalysed by anthranilate synthase component I: trpE (Pr1d_00160); anthranilate synthase component II: pabA_1 (Pr1d_28090), pabA_2 (Pr1d_52900). Alternatively: Chorismate + L-Glutamine <=> Anthranilate + Pyruvate + L-Glutamate (R00986, EC 4.1.3.27). Catalysed by anthranilate synthase component I: trpE; anthranilate synthase component II: pabA_1, pabA_2.
2. Anthranilate => N-(5-Phospho-D-ribosyl)anthranilate. N-(5-Phospho-D-ribosyl)anthranilate + Diphosphate <=> Anthranilate + 5-Phospho-alpha-D-ribose 1-diphosphate (R01073, EC 2.4.2.18). Catalysed by anthranilate phosphoribosyltransferase: trpD (Pr1d_39380).
3. N-(5-Phospho-D-ribosyl)anthranilate <=> 1-(2-Carboxyphenylamino)-1-deoxy-D-ribulose 5-phosphate (R03509, EC 5.3.1.24). Catalysed by phosphoribosylanthranilate isomerase: trpF (Pr1d_15090).
4. 1-(2-Carboxyphenylamino)-1-deoxy-D-ribulose 5-phosphate => Indoleglycerol phosphate. 1-(2-Carboxyphenylamino)-1-deoxy-D-ribulose 5-phosphate <=> Indoleglycerol phosphate + CO2 + H2O (R03508, EC 4.1.1.48). Catalysed by indole-3-glycerol phosphate synthase: trpC (Pr1d_12940).
5. Indoleglycerol phosphate => L-Tryptophan. L-Serine + Indoleglycerol phosphate <=> L-Tryptophan + D-Glyceraldehyde 3-phosphate + H2O (R02722, EC 4.2.1.20). Catalysed by tryptophan synthase alpha chain: trpA (Pr1d_46570); tryptophan synthase beta chain: trpB (Pr1d_46560).

Ornithine biosynthesis, glutamate => ornithine (module M00028, complete in this genome)
1. L-Glutamate => N-Acetyl-L-glutamate. Acetyl-CoA + L-Glutamate <=> CoA + N-Acetyl-L-glutamate (R00259, EC 2.3.1.1). Catalysed by glutamate N-acetyltransferase / amino-acid N-acetyltransferase: argJ (Pr1d_22730).
2. N-Acetyl-L-glutamate => N-Acetyl-L-glutamate 5-phosphate. ATP + N-Acetyl-L-glutamate <=> ADP + N-Acetyl-L-glutamate 5-phosphate (R02649, EC 2.7.2.8). Catalysed by acetylglutamate kinase: argB (Pr1d_15420).
3. N-Acetyl-L-glutamate 5-phosphate => N-Acetyl-L-glutamate 5-semialdehyde. N-Acetyl-L-glutamate 5-semialdehyde + Orthophosphate + NADP+ <=> N-Acetyl-L-glutamate 5-phosphate + NADPH + H+ (R03443, EC 1.2.1.38). Catalysed by N-acetyl-gamma-glutamyl-phosphate reductase: argC (Pr1d_22720).
4. N-Acetyl-L-glutamate 5-semialdehyde => N-Acetylornithine. N-Acetylornithine + 2-Oxoglutarate <=> N-Acetyl-L-glutamate 5-semialdehyde + L-Glutamate (R02283, EC 2.6.1.11). Catalysed by acetylornithine/N-succinyldiaminopimelate aminotransferase: argD (Pr1d_15410).
5. N-Acetylornithine => L-Ornithine. N-Acetylornithine + H2O <=> Acetate + L-Ornithine (R00669, EC 3.5.1.16). Catalysed by acetylornithine deacetylase: argE_1 (Pr1d_24350), argE_2 (Pr1d_43710). Alternatively: N-Acetylornithine + L-Glutamate <=> L-Ornithine + N-Acetyl-L-glutamate (R02282, EC 2.3.1.35). Catalysed by glutamate N-acetyltransferase / amino-acid N-acetyltransferase: argJ.

Glycolysis, core module involving three-carbon compounds (module M00002, complete in this genome)
1. Glycerone phosphate <=> D-Glyceraldehyde 3-phosphate. D-Glyceraldehyde 3-phosphate <=> Glycerone phosphate (R01015, EC 5.3.1.1). Catalysed by triosephosphate isomerase (TIM): Pr1d_20860.
2. D-Glyceraldehyde 3-phosphate <=> 3-Phospho-D-glyceroyl phosphate. D-Glyceraldehyde 3-phosphate + Orthophosphate + NAD+ <=> 3-Phospho-D-glyceroyl phosphate + NADH + H+ (R01061, EC 1.2.1.12). Catalysed by glyceraldehyde 3-phosphate dehydrogenase (phosphorylating): gapA (Pr1d_22300).
3. 3-Phospho-D-glyceroyl phosphate <=> 3-Phospho-D-glycerate. ATP + 3-Phospho-D-glycerate <=> ADP + 3-Phospho-D-glyceroyl phosphate (R01512, EC 2.7.2.3). Catalysed by phosphoglycerate kinase: pgk_tpi (Pr1d_13470).
4. 3-Phospho-D-glycerate <=> 2-Phospho-D-glycerate. 2-Phospho-D-glycerate <=> 3-Phospho-D-glycerate (R01518, EC 5.4.2.12). Catalysed by 2,3-bisphosphoglycerate-independent phosphoglycerate mutase: Pr1d_03430, Pr1d_15890.
5. 2-Phospho-D-glycerate <=> Phosphoenolpyruvate. 2-Phospho-D-glycerate <=> Phosphoenolpyruvate + H2O (R00658, EC 4.2.1.11). Catalysed by enolase 1/2/3: eno (Pr1d_02480).
6. Phosphoenolpyruvate => Pyruvate. ATP + Pyruvate <=> ADP + Phosphoenolpyruvate (R00200, EC 2.7.1.40). Catalysed by pyruvate kinase: pyk_1 (Pr1d_01400), pyk_2 (Pr1d_40370).

Threonine biosynthesis, aspartate => homoserine => threonine (module M00018, complete in this genome)
1. L-Aspartate => 4-Phospho-L-aspartate. ATP + L-Aspartate <=> ADP + 4-Phospho-L-aspartate (R00480, EC 2.7.2.4). Catalysed by aspartate kinase: lysC (Pr1d_15900).
2. 4-Phospho-L-aspartate => L-Aspartate 4-semialdehyde. L-Aspartate 4-semialdehyde + Orthophosphate + NADP+ <=> 4-Phospho-L-aspartate + NADPH + H+ (R02291, EC 1.2.1.11). Catalysed by aspartate-semialdehyde dehydrogenase: asd (Pr1d_03720).
3. L-Aspartate 4-semialdehyde => L-Homoserine. L-Homoserine + NAD+ <=> L-Aspartate 4-semialdehyde + NADH + H+ (R01773, EC 1.1.1.3). Catalysed by homoserine dehydrogenase: hom (Pr1d_15880). Alternatively: L-Homoserine + NADP+ <=> L-Aspartate 4-semialdehyde + NADPH + H+ (R01775, EC 1.1.1.3). Catalysed by homoserine dehydrogenase: hom.
4. L-Homoserine => O-Phospho-L-homoserine. ATP + L-Homoserine <=> ADP + O-Phospho-L-homoserine (R01771, EC 2.7.1.39). Catalysed by homoserine kinase type II: Pr1d_24370.
5. O-Phospho-L-homoserine => L-Threonine. O-Phospho-L-homoserine + H2O <=> L-Threonine + Orthophosphate (R01466, EC 4.2.3.1). Catalysed by threonine synthase: thrC_1 (Pr1d_43490), thrC_2 (Pr1d_46010).

Pentose phosphate pathway, non-oxidative phase, fructose-6P => ribose-5P (module M00007, complete in this genome)
1. D-Fructose 6-phosphate + D-Glyceraldehyde 3-phosphate <=> D-Erythrose 4-phosphate + D-Xylulose 5-phosphate (R01067, EC 2.2.1.1). Catalysed by transketolase: tkt (Pr1d_29010), dxs_2 (Pr1d_30690), tktB (Pr1d_30700).
2. D-Erythrose 4-phosphate + D-Fructose 6-phosphate <=> Sedoheptulose 7-phosphate + D-Glyceraldehyde 3-phosphate. Sedoheptulose 7-phosphate + D-Glyceraldehyde 3-phosphate <=> D-Erythrose 4-phosphate + D-Fructose 6-phosphate (R08575, EC 2.2.1.2). Catalysed by transaldolase: tal (Pr1d_13200).
3. Sedoheptulose 7-phosphate + D-Glyceraldehyde 3-phosphate <=> D-Ribose 5-phosphate + D-Xylulose 5-phosphate (R01641, EC 2.2.1.1). Catalysed by transketolase: tkt, dxs_2, tktB.
4. D-Xylulose 5-phosphate <=> D-Ribulose 5-phosphate. D-Ribulose 5-phosphate <=> D-Xylulose 5-phosphate (R01529, EC 5.1.3.1). Catalysed by ribulose-phosphate 3-epimerase: rpe (Pr1d_05130).
5. D-Ribulose 5-phosphate <=> D-Ribose 5-phosphate. D-Ribose 5-phosphate <=> D-Ribulose 5-phosphate (R01056, EC 5.3.1.6). Catalysed by ribose 5-phosphate isomerase B: rpiB (Pr1d_21810).

Citrate cycle, first carbon oxidation, oxaloacetate => 2-oxoglutarate (module M00010, complete in this genome)
1. Oxaloacetate + Acetyl-CoA => Citrate. Citrate + CoA <=> Acetyl-CoA + H2O + Oxaloacetate (R00351, EC 2.3.3.1, 2.3.3.5). Catalysed by citrate synthase: gltA2 (Pr1d_52220); 2-methylcitrate synthase: gltA (Pr1d_13670).
2. Citrate => Isocitrate. Citrate <=> cis-Aconitate + H2O (R01325, EC 4.2.1.3). Catalysed by aconitate hydratase A / 2-methylisocitrate dehydratase: acn (Pr1d_01150). Then: Isocitrate <=> cis-Aconitate + H2O (R01900, EC 4.2.1.3). Catalysed by aconitate hydratase A / 2-methylisocitrate dehydratase: acn. Alternatively: Citrate <=> Isocitrate (R01324, EC 4.2.1.3). Catalysed by aconitate hydratase A / 2-methylisocitrate dehydratase: acn.
3. Isocitrate => 2-Oxoglutarate. Isocitrate + NADP+ <=> Oxalosuccinate + NADPH + H+ (R01899, EC 1.1.1.42). Catalysed by isocitrate dehydrogenase: icd_2 (Pr1d_24580). Then: Oxalosuccinate <=> 2-Oxoglutarate + CO2 (R00268, EC 1.1.1.42). Catalysed by isocitrate dehydrogenase: icd_2. Alternatively: Isocitrate + NADP+ <=> 2-Oxoglutarate + CO2 + NADPH + H+ (R00267, EC 1.1.1.42). Catalysed by isocitrate dehydrogenase: icd_2. Alternatively: Isocitrate + NAD+ <=> 2-Oxoglutarate + CO2 + NADH + H+ (R00709, EC 1.1.1.41). Catalysed by isocitrate dehydrogenase (NAD+): icd_1 (Pr1d_00250).

Phenylalanine biosynthesis, chorismate => phenylpyruvate => phenylalanine (module M00024, complete in this genome)
1. Chorismate <=> Prephenate (R01715, EC 5.4.99.5). Catalysed by chorismate mutase: aroH (Pr1d_16880); chorismate mutase / prephenate dehydratase: pheA (Pr1d_20870).
2. Prephenate => Phenylpyruvate. Prephenate <=> Phenylpyruvate + H2O + CO2 (R01373, EC 4.2.1.51). Catalysed by chorismate mutase / prephenate dehydratase: pheA.
3. Phenylpyruvate => L-Phenylalanine. L-Phenylalanine + 2-Oxoglutarate <=> Phenylpyruvate + L-Glutamate (R00694, EC 2.6.1.57, 2.6.1.9). Catalysed by histidinol-phosphate aminotransferase: hisC; aromatic-amino-acid transaminase: aspC_1 (Pr1d_08630).

Proline biosynthesis, glutamate => proline (module M00015, complete in this genome)
1. L-Glutamate => L-Glutamyl 5-phosphate. ATP + L-Glutamate <=> ADP + L-Glutamyl 5-phosphate (R00239, EC 2.7.2.11). Catalysed by glutamate 5-kinase: proB (Pr1d_01780).
2. L-Glutamyl 5-phosphate => L-Glutamate 5-semialdehyde. L-Glutamate 5-semialdehyde + Orthophosphate + NADP+ <=> L-Glutamyl 5-phosphate + NADPH + H+ (R03313, EC 1.2.1.41). Catalysed by glutamate-5-semialdehyde dehydrogenase: proA (Pr1d_15550).
3. L-Glutamate 5-semialdehyde => (S)-1-Pyrroline-5-carboxylate. L-Glutamate 5-semialdehyde <=> (S)-1-Pyrroline-5-carboxylate + H2O (R03314). Non-enzymatic.
4. (S)-1-Pyrroline-5-carboxylate => L-Proline. L-Proline + NADP+ <=> (S)-1-Pyrroline-5-carboxylate + NADPH + H+ (R01251, EC 1.5.1.2). Catalysed by pyrroline-5-carboxylate reductase: proC (Pr1d_02620).

Arginine biosynthesis, ornithine => arginine (module M00844, complete in this genome)
1. Carbamoyl phosphate + L-Ornithine => L-Citrulline. Carbamoyl phosphate + L-Ornithine <=> Orthophosphate + L-Citrulline (R01398, EC 2.1.3.3). Catalysed by ornithine carbamoyltransferase: argF (Pr1d_15400).
2. L-Citrulline + L-Aspartate => N-(L-Arginino)succinate. ATP + L-Citrulline + L-Aspartate <=> AMP + Diphosphate + N-(L-Arginino)succinate (R01954, EC 6.3.4.5). Catalysed by argininosuccinate synthase: argG (Pr1d_00720).
3. N-(L-Arginino)succinate => L-Arginine + Fumarate. N-(L-Arginino)succinate <=> Fumarate + L-Arginine (R01086, EC 4.3.2.1). Catalysed by argininosuccinate lyase: Pr1d_53870.

Cysteine biosynthesis, serine => cysteine (module M00021, complete in this genome)
1. L-Serine => O-Acetyl-L-serine. L-Serine + Acetyl-CoA <=> O-Acetyl-L-serine + CoA (R00586, EC 2.3.1.30). Catalysed by serine O-acetyltransferase: cysE (Pr1d_00540).
2. O-Acetyl-L-serine + Hydrogen sulfide => L-Cysteine. O-Acetyl-L-serine + Hydrogen sulfide <=> L-Cysteine + Acetate (R00897, EC 2.5.1.47). Catalysed by cysteine synthase: cysK1 (Pr1d_28240).

Arginine biosynthesis, glutamate => acetylcitrulline => arginine (module M00845, partly present)
1. L-Glutamate => N-Acetyl-L-glutamate. Reaction R00259 (argJ), as in step 1 of module M00028.
2. N-Acetyl-L-glutamate => N-Acetyl-L-glutamate 5-phosphate. Reaction R02649 (argB), as in step 2 of module M00028.
3. N-Acetyl-L-glutamate 5-phosphate => N-Acetyl-L-glutamate 5-semialdehyde. Reaction R03443 (argC), as in step 3 of module M00028.
4. N-Acetyl-L-glutamate 5-semialdehyde => N-Acetylornithine. Reaction R02283 (argD), as in step 4 of module M00028.
5. N-Acetylornithine + Carbamoyl phosphate => N-Acetyl-L-citrulline. Carbamoyl phosphate + N-Acetylornithine <=> Orthophosphate + N-Acetyl-L-citrulline (R07245, EC 2.1.3.9). Catalysed by N-acetylornithine carbamoyltransferase: argF' (Pr1d_45950).
6. N-Acetyl-L-citrulline => L-Citrulline. N-Acetyl-L-citrulline + H2O <=> Acetate + L-Citrulline (R09107, EC 3.5.1.16). Catalysed by acetylornithine deacetylase: argE_1, argE_2.
7. L-Citrulline + L-Aspartate => N-(L-Arginino)succinate. Reaction R01954 (argG), as in step 2 of module M00844.
8. N-(L-Arginino)succinate => L-Arginine + Fumarate. Reaction R01086 (Pr1d_53870), as in step 3 of module M00844.

Lysine biosynthesis, DAP aminotransferase pathway, aspartate => lysine (module M00527, partly present)
1. L-Aspartate => 4-Phospho-L-aspartate. Reaction R00480 (lysC), as in step 1 of module M00018.
2. 4-Phospho-L-aspartate => L-Aspartate 4-semialdehyde. Reaction R02291 (asd), as in step 2 of module M00018.
3. L-Aspartate 4-semialdehyde => (2S,4S)-4-Hydroxy-2,3,4,5-tetrahydrodipicolinate. L-Aspartate 4-semialdehyde + Pyruvate <=> (2S,4S)-4-Hydroxy-2,3,4,5-tetrahydrodipicolinate + H2O (R10147, EC 4.3.3.7). Catalysed by 4-hydroxy-tetrahydrodipicolinate synthase: dapAL (Pr1d_04640), dapA_2 (Pr1d_28060), yagE (Pr1d_30570).
4. (2S,4S)-4-Hydroxy-2,3,4,5-tetrahydrodipicolinate => 2,3,4,5-Tetrahydrodipicolinate. 2,3,4,5-Tetrahydrodipicolinate + NAD+ + H2O <=> (2S,4S)-4-Hydroxy-2,3,4,5-tetrahydrodipicolinate + NADH + H+ (R04198, EC 1.17.1.8). Catalysed by 4-hydroxy-tetrahydrodipicolinate reductase: dapB (Pr1d_43500). Alternatively: 2,3,4,5-Tetrahydrodipicolinate + NADP+ + H2O <=> (2S,4S)-4-Hydroxy-2,3,4,5-tetrahydrodipicolinate + NADPH + H+ (R04199, EC 1.17.1.8). Catalysed by 4-hydroxy-tetrahydrodipicolinate reductase: dapB.
5. 2,3,4,5-Tetrahydrodipicolinate => LL-2,6-Diaminoheptanedioate. LL-2,6-Diaminoheptanedioate + 2-Oxoglutarate <=> 2,3,4,5-Tetrahydrodipicolinate + L-Glutamate + H2O (R07613, EC 2.6.1.83). Catalysed by LL-diaminopimelate aminotransferase: dapL (Pr1d_53210).
6. LL-2,6-Diaminoheptanedioate => meso-2,6-Diaminoheptanedioate. Reaction R02735. No gene is listed for this step.
7. meso-2,6-Diaminoheptanedioate => L-Lysine. meso-2,6-Diaminoheptanedioate <=> L-Lysine + CO2 (R00451, EC 4.1.1.20). Catalysed by diaminopimelate decarboxylase: lysA_1 (Pr1d_01950), lysA_2 (Pr1d_47750).

Methionine biosynthesis, aspartate => homoserine => methionine (module M00017, partly present)
1. L-Aspartate => 4-Phospho-L-aspartate. Reaction R00480 (lysC), as in step 1 of module M00018.
2. 4-Phospho-L-aspartate => L-Aspartate 4-semialdehyde. Reaction R02291 (asd), as in step 2 of module M00018.
3. L-Aspartate 4-semialdehyde => L-Homoserine. Reaction R01773 (hom), as in step 3 of module M00018. Alternatively: Reaction R01775 (hom), as in step 3 of module M00018.
4. L-Homoserine => O-Succinyl-L-homoserine. Reaction R01777. No gene is listed for this step.
5. O-Succinyl-L-homoserine => L-Cystathionine. O-Succinyl-L-homoserine + L-Cysteine <=> L-Cystathionine + Succinate (R03260, EC 2.5.1.48). Catalysed by cystathionine gamma-synthase: metC (Pr1d_18540), mdeA (Pr1d_18550).
6. From the product of step 3: L-Homoserine => O-Phospho-L-homoserine. Reaction R01771 (Pr1d_24370), as in step 4 of module M00018.
7. O-Phospho-L-homoserine => L-Cystathionine. Reaction R13363. No gene is listed for this step.
8. L-Cystathionine => L-Homocysteine. Reaction R01286. No gene is listed for this step.
9. L-Homocysteine => L-Methionine. 5-Methyltetrahydrofolate + L-Homocysteine <=> Tetrahydrofolate + L-Methionine (R00946, EC 2.1.1.13). Catalysed by 5-methyltetrahydrofolate--homocysteine methyltransferase: metH (Pr1d_23470).

Shikimate pathway, phosphoenolpyruvate + erythrose-4P => chorismate (module M00022, partly present)
1. Phosphoenolpyruvate + D-Erythrose 4-phosphate => 2-Dehydro-3-deoxy-D-arabino-heptonate 7-phosphate. Phosphoenolpyruvate + D-Erythrose 4-phosphate + H2O <=> 2-Dehydro-3-deoxy-D-arabino-heptonate 7-phosphate + Orthophosphate (R01826, EC 2.5.1.54). Catalysed by 3-deoxy-7-phosphoheptulonate synthase: aroF_1 (Pr1d_01370).
2. 2-Dehydro-3-deoxy-D-arabino-heptonate 7-phosphate => 3-Dehydroquinate. 2-Dehydro-3-deoxy-D-arabino-heptonate 7-phosphate <=> 3-Dehydroquinate + Orthophosphate (R03083, EC 4.2.3.4). Catalysed by 3-dehydroquinate synthase: aroB (Pr1d_05280).
3. 3-Dehydroquinate => 3-Dehydroshikimate. Reaction R03084. No gene is listed for this step.
4. 3-Dehydroshikimate => Shikimate. Shikimate + NADP+ <=> 3-Dehydroshikimate + NADPH + H+ (R02413, EC 1.1.1.25). Catalysed by shikimate dehydrogenase: aroE (Pr1d_40770).
5. Shikimate => Shikimate 3-phosphate. ATP + Shikimate <=> ADP + Shikimate 3-phosphate (R02412, EC 2.7.1.71). Catalysed by shikimate kinase: aroK (Pr1d_40760).
6. Shikimate 3-phosphate => 5-O-(1-Carboxyvinyl)-3-phosphoshikimate. Phosphoenolpyruvate + Shikimate 3-phosphate <=> Orthophosphate + 5-O-(1-Carboxyvinyl)-3-phosphoshikimate (R03460, EC 2.5.1.19). Catalysed by 3-phosphoshikimate 1-carboxyvinyltransferase: aroA (Pr1d_29240).
7. 5-O-(1-Carboxyvinyl)-3-phosphoshikimate => Chorismate. 5-O-(1-Carboxyvinyl)-3-phosphoshikimate <=> Chorismate + Orthophosphate (R01714, EC 4.2.3.5). Catalysed by chorismate synthase: aroC (Pr1d_03480).

Isoleucine biosynthesis, pyruvate => 2-oxobutanoate (module M00535, partly present)
1. Pyruvate => (R)-2-Methylmalate. Reaction R07399. No gene is listed for this step.
2. (R)-2-Methylmalate => 2-Methylmaleate. (R)-2-Methylmalate <=> 2-Methylmaleate + H2O (R03896, EC 4.2.1.35). Catalysed by 3-isopropylmalate/(R)-2-methylmalate dehydratase large subunit: leuC (Pr1d_39710); 3-isopropylmalate/(R)-2-methylmalate dehydratase small subunit: leuD1 (Pr1d_39730).
3. 2-Methylmaleate => D-erythro-3-Methylmalate. 2-Methylmaleate + H2O <=> D-erythro-3-Methylmalate (R03898, EC 4.2.1.35). Catalysed by 3-isopropylmalate/(R)-2-methylmalate dehydratase large subunit: leuC; 3-isopropylmalate/(R)-2-methylmalate dehydratase small subunit: leuD1.
4. D-erythro-3-Methylmalate => 2-Oxobutanoate. 2-Oxobutanoate + CO2 + NADH + H+ <=> D-erythro-3-Methylmalate + NAD+ (R00994, EC 1.1.1.85). Catalysed by 3-isopropylmalate dehydrogenase: ttuC' (Pr1d_26280).

Serine biosynthesis, glycerate-3P => serine (module M00020, partly present)
1. 3-Phospho-D-glycerate <=> 3-Phosphonooxypyruvate. 3-Phospho-D-glycerate + NAD+ <=> 3-Phosphonooxypyruvate + NADH + H+ (R01513, EC 1.1.1.95). Catalysed by D-3-phosphoglycerate dehydrogenase / 2-oxoglutarate reductase: serA (Pr1d_01050).
2. 3-Phosphonooxypyruvate <=> O-Phospho-L-serine. O-Phospho-L-serine + 2-Oxoglutarate <=> 3-Phosphonooxypyruvate + L-Glutamate (R04173, EC 2.6.1.52). Catalysed by phosphoserine aminotransferase: serC (Pr1d_01060).
3. O-Phospho-L-serine => L-Serine. Reaction R00582. No gene is listed for this step.

Formaldehyde assimilation, ribulose monophosphate pathway (module M00345, partly present)
1. D-Ribulose 5-phosphate + Formaldehyde <=> D-arabino-Hex-3-ulose 6-phosphate. Reaction R05338. No gene is listed for this step.
2. D-arabino-Hex-3-ulose 6-phosphate <=> D-Fructose 6-phosphate. Reaction R05339. No gene is listed for this step.
3. D-Fructose 6-phosphate <=> D-Fructose 1,6-bisphosphate. ATP + D-Fructose 6-phosphate <=> ADP + D-Fructose 1,6-bisphosphate (R00756, EC 2.7.1.11). Catalysed by 6-phosphofructokinase 1: pfp_2 (Pr1d_52460); ATP-dependent phosphofructokinase / diphosphate-dependent phosphofructokinase: pfkA1 (Pr1d_15060), pfp_1 (Pr1d_39120), pfkA (Pr1d_39250).
4. D-Fructose 1,6-bisphosphate <=> D-Glyceraldehyde 3-phosphate. D-Fructose 1,6-bisphosphate <=> Glycerone phosphate + D-Glyceraldehyde 3-phosphate (R01068, EC 4.1.2.13). Catalysed by fructose-bisphosphate aldolase, class II: fda (Pr1d_09660); fructose-bisphosphate aldolase, class I: lsrF_1 (Pr1d_07030), fbaB (Pr1d_10550).

Further reactions
* N-Succinyl-2-L-amino-6-oxoheptanedioate => N-Succinyl-LL-2,6-diaminoheptanedioate. N-Succinyl-LL-2,6-diaminoheptanedioate + 2-Oxoglutarate <=> N-Succinyl-2-L-amino-6-oxoheptanedioate + L-Glutamate (R04475, EC 2.6.1.17). Catalysed by acetylornithine/N-succinyldiaminopimelate aminotransferase: argD.
* L-Methionine => S-Adenosyl-L-methionine. Orthophosphate + Diphosphate + S-Adenosyl-L-methionine <=> ATP + L-Methionine + H2O (R00177, EC 2.5.1.6). Catalysed by S-adenosylmethionine synthetase: metK (Pr1d_43810).
* 3-(4-Hydroxyphenyl)pyruvate => L-Tyrosine. L-Tyrosine + 2-Oxoglutarate <=> 3-(4-Hydroxyphenyl)pyruvate + L-Glutamate (R00734, EC 2.6.1.57, 2.6.1.9). Catalysed by histidinol-phosphate aminotransferase: hisC; aromatic-amino-acid transaminase: aspC_1.
* Prephenate => L-Arogenate. Oxaloacetate + L-Arogenate <=> L-Aspartate + Prephenate (R01731, EC 2.6.1.57). Catalysed by aromatic-amino-acid transaminase: aspC_1.
* L-Arogenate => L-Phenylalanine. L-Arogenate <=> L-Phenylalanine + H2O + CO2 (R00691, EC 4.2.1.51). Catalysed by chorismate mutase / prephenate dehydratase: pheA.
* D-Ribose 5-phosphate => 5-Phospho-alpha-D-ribose 1-diphosphate. ATP + D-Ribose 5-phosphate <=> AMP + 5-Phospho-alpha-D-ribose 1-diphosphate (R01049, EC 2.7.6.1). Catalysed by ribose-phosphate pyrophosphokinase: prs (Pr1d_15440).
* L-Aspartate 4-semialdehyde => L-2,4-Diaminobutanoate. L-Glutamate + L-Aspartate 4-semialdehyde <=> 2-Oxoglutarate + L-2,4-Diaminobutanoate (R06977, EC 2.6.1.76). Catalysed by diaminobutyrate-2-oxoglutarate transaminase: ectB (Pr1d_47690).
* Pyruvate => Oxaloacetate. ATP + Pyruvate + HCO3- <=> ADP + Orthophosphate + Oxaloacetate (R00344, EC 6.4.1.1). Catalysed by pyruvate carboxylase: cfiB (Pr1d_52790).
* 3-Methyl-2-oxobutanoic acid => alpha-Isopropylmalate. alpha-Isopropylmalate + CoA <=> Acetyl-CoA + 3-Methyl-2-oxobutanoic acid + H2O (R01213, EC 2.3.3.13). Catalysed by 2-isopropylmalate synthase: leuA_1 (Pr1d_15020), leuA_2 (Pr1d_16870).
* alpha-Isopropylmalate => (2R,3S)-3-Isopropylmalate. (2R,3S)-3-Isopropylmalate <=> alpha-Isopropylmalate (R10170, EC 4.2.1.33). Catalysed by 3-isopropylmalate/(R)-2-methylmalate dehydratase large subunit: leuC; 3-isopropylmalate/(R)-2-methylmalate dehydratase small subunit: leuD1.
* (2R,3S)-3-Isopropylmalate => 4-Methyl-2-oxopentanoate. (2R,3S)-3-Isopropylmalate + NAD+ <=> 4-Methyl-2-oxopentanoate + CO2 + NADH + H+ (R10052, EC 1.1.1.85). Catalysed by 3-isopropylmalate dehydrogenase: ttuC'.
* L-Aspartate => L-Asparagine. ATP + L-Aspartate + L-Glutamine + H2O <=> AMP + Diphosphate + L-Asparagine + L-Glutamate (R00578, EC 6.3.5.4). Catalysed by asparagine synthase (glutamine-hydrolysing): asnB_1 (Pr1d_33390), asnB_2 (Pr1d_33470), asnO (Pr1d_50000).
* L-Glutamate => L-Glutamine. ATP + L-Glutamate + Ammonia <=> ADP + Orthophosphate + L-Glutamine (R00253, EC 6.3.1.2). Catalysed by glutamine synthetase: glnII (Pr1d_09370), glnA_1 (Pr1d_09380), glnA_2 (Pr1d_51350).
* L-Glutamine => L-Glutamate. 2 L-Glutamate + NADP+ <=> L-Glutamine + 2-Oxoglutarate + NADPH + H+ (R00114, EC 1.4.1.13). Catalysed by glutamate synthase (NADPH) large chain: gltB_3 (Pr1d_49940); glutamate synthase (NADPH) small chain: gltB_2 (Pr1d_49920).
* L-Threonine <=> Glycine. L-Threonine <=> Glycine + Acetaldehyde (R00751, EC 4.1.2.48). Catalysed by threonine aldolase: ltaA_1 (Pr1d_04300), ltaA_2 (Pr1d_24360).
* Glycine <=> L-Serine. 5,10-Methylenetetrahydrofolate + Glycine + H2O <=> Tetrahydrofolate + L-Serine (R00945, EC 2.1.2.1). Catalysed by glycine hydroxymethyltransferase: glyA (Pr1d_48220).
* L-Serine => Pyruvate. L-Serine <=> Pyruvate + Ammonia (R00220, EC 4.3.1.17). Catalysed by L-serine dehydratase: sdaA_1 (Pr1d_00840), sdaA_2 (Pr1d_11950).
* (S)-1-Pyrroline-5-carboxylate => L-Proline. L-Proline + NAD+ <=> (S)-1-Pyrroline-5-carboxylate + NADH + H+ (R01248, EC 1.5.1.2). Catalysed by pyrroline-5-carboxylate reductase: proC.
* O-Phospho-L-serine => L-Cysteine. O-Phospho-L-serine + Hydrogen sulfide <=> L-Cysteine + Orthophosphate (R07274, EC 2.5.1.47). Catalysed by cysteine synthase: cysK1.
* L-Histidinol => L-Histidine. L-Histidinol + 2 NAD+ + H2O <=> L-Histidine + 2 NADH + 2 H+ (R01158, EC 1.1.1.23). Catalysed by histidinol dehydrogenase: hisD.
* L-Leucine <=> 4-Methyl-2-oxopentanoate. L-Leucine + 2-Oxoglutarate <=> 4-Methyl-2-oxopentanoate + L-Glutamate (R01090, EC 2.6.1.42). Catalysed by branched-chain amino acid aminotransferase: ilvE_2.

Modules complete in this genome
* Valine/isoleucine biosynthesis, pyruvate => valine / 2-oxobutanoate => isoleucine (M00019)
* Cysteine biosynthesis, serine => cysteine (M00021)
* Tryptophan biosynthesis, chorismate => tryptophan (M00023)
* Phenylalanine biosynthesis, chorismate => phenylpyruvate => phenylalanine (M00024)
* Histidine biosynthesis, PRPP => histidine (M00026)
* Ornithine biosynthesis, glutamate => ornithine (M00028)
* Ectoine biosynthesis, aspartate => ectoine (M00033)
* Citrate cycle, first carbon oxidation, oxaloacetate => 2-oxoglutarate (M00010)
* Glycolysis, core module involving three-carbon compounds (M00002)
* PRPP biosynthesis, ribose-5P => PRPP (M00005)
* Pentose phosphate pathway, non-oxidative phase, fructose-6P => ribose-5P (M00007)
* Proline biosynthesis, glutamate => proline (M00015)
* Threonine biosynthesis, aspartate => homoserine => threonine (M00018)
* Leucine biosynthesis, 2-oxoisovalerate => 2-oxoisocaproate (M00432)
* Arginine biosynthesis, ornithine => arginine (M00844)
